One subsystem of 682147.3 (emmamglass/bacterialvaginosis_interactions), a genome-scale metabolic model of Gardnerella vaginalis AMD: 6 reactions and 13 genes.
The model file names no subsystems; reactions are grouped by the subsystem or pathway that their identifiers have in BiGG, VMH, KEGG or MetaCyc, so a group may be only a fragment of its pathway.
Identifiers like tee:Tel_09965 are KEGG genes, often of other species, which seem to stand in for this genome's matching genes.

1. Phenylpyruvate keto-enol-isomerase, EC 5.3.2.1
   Phenylpyruvate <=> enol-Phenylpyruvate  (cytosol)
   Genes: tee:Tel_09965

2. Phenylalanine Transaminase, EC 2.6.1.1, 2.6.1.5, 2.6.1.57
   L-Glutamate + Phenylpyruvate <=> 2-Oxoglutarate + L-Phenylalanine  (cytosol)
   Genes: svc:STVA_30000 or gva:HMPREF0424_1220 or gva:HMPREF0424_0235 or mtw:CQW49_01260

3. Acetaldehyde Dehydrogenase (Acetylating), EC 1.2.1.10
   Acetaldehyde + NAD + CoA <=> NADH + Acetyl-CoA + H+  (cytosol)
   Genes: gva:HMPREF0424_0254

4. 2-phenylacetamide amidohydrolase, EC 3.5.1.4
   2-Phenylacetamide + H2O + H+ <=> NH3 + PACT  (cytosol)
   Genes: vei:Veis_0353 or lagg:B0E33_10030

5. Phenylacetate-Coa Ligase, EC 6.2.1.30
   PACT + ATP + CoA => Phenylacetyl-CoA + PPi + AMP + 2 H+  (cytosol)
   Genes: dwd:DSCW_47150 or dov:DSCO28_35770 or dba:Dbac_1405 or dalk:DSCA_28400

6. N-Benzoylglycine amidohydrolase, EC 3.5.1.32
   Hippurate + H2O <=> Glycine + Benzoate  (cytosol)
   Genes: bstg:WT74_21855

Subsystem: Phenylalanine metabolism